# De Novo Triacylglycerol Biosynthesis TG(18:3(9Z,12Z,15Z)/20:5(5Z,8Z,11Z,14Z,17Z)/20:5(5Z,8Z,11Z,14Z,17Z)) (SMP0067208, PW068218)

Organism: Mus musculus
Category: Metabolic
Propagated by homology from PW026628

## Summary
A triglyceride (TG, triacylglycerol, TAG, or triacylglyceride) is an ester derived from glycerol and three fatty acids. Triglycerides are the main constituents of body fat in humans and other animals, as well as vegetable fat. They are also present in the blood to enable the bidirectional transference of adipose fat and blood glucose from the liver, and are a major component of human skin oils (Wikipedia). De novo biosynthesis of triglycerides is also known as the phosphatidic acid pathway, and it is mainly associated with the liver and adipose tissue. All membrane-localized enzymes are coloured dark green in the image. First, dihydroxyacetone phosphate (or glycerone phosphate) from glycolysis is used by the cytosolic enzyme glycerol-3-phosphate dehydrogenase [NAD(+)] to synthesize sn-glycerol 3-phosphate. Second, the mitochondrial outer membrane enzyme glycerol-3-phosphate acyltransferase esterifies an acyl-group to the sn-1 position of sn-glycerol 3-phosphate to form 1-acyl-sn-glycerol 3-phosphate (lysophosphatidic acid or LPA). The next three steps are localized to the endoplasmic reticulum membrane. The enzyme 1-acyl-sn-glycerol-3-phosphate acyltransferase converts LPA into phosphatidic acid (1,2-diacyl-sn-glycerol 3-phosphate) by esterifying an acyl-group to the sn-2 position of the glycerol backbone. Next, magnesium-dependent phosphatidate phosphatase catalyzes the conversion of phosphatidic acid into diacylglycerol. Last, the enzyme diacylglycerol O-acyltransferase synthesizes triacylglycerol from diacylglycerol and a fatty acyl-CoA.

## Reactions
1. NADH + Dihydroxyacetone phosphate + Hydrogen Ion => NAD + Glycerol 3-phosphate; enzyme: Glycerol-3-phosphate dehydrogenase [NAD(+)], cytoplasmic (Gpd1)
2. alpha-Linolenoyl-CoA + Glycerol 3-phosphate => Coenzyme A + LPA(18:3(9Z,12Z,15Z)/0:0); enzyme: Glycerol-3-phosphate acyltransferase 1, mitochondrial (Gpam)
3. Transport: LPA(18:3(9Z,12Z,15Z)/0:0) [Mitochondrial Outer Membrane] => LPA(18:3(9Z,12Z,15Z)/0:0) [Endoplasmic Reticulum Membrane]
4. Eicosapentaenoyl-CoA + LPA(18:3(9Z,12Z,15Z)/0:0) => Coenzyme A + PA(18:3(9Z,12Z,15Z)/20:5(5Z,8Z,11Z,14Z,17Z)); enzyme: 1-acyl-sn-glycerol-3-phosphate acyltransferase beta (Agpat2)
5. Water + PA(18:3(9Z,12Z,15Z)/20:5(5Z,8Z,11Z,14Z,17Z)) => DG(18:3(9Z,12Z,15Z)/20:5(5Z,8Z,11Z,14Z,17Z)/0:0) + Phosphate; enzyme: Phosphatidate phosphatase LPIN1 (Lpin1)
6. DG(18:3(9Z,12Z,15Z)/20:5(5Z,8Z,11Z,14Z,17Z)/0:0) + Eicosapentaenoyl-CoA => Coenzyme A + TG(18:3(9Z,12Z,15Z)/20:5(5Z,8Z,11Z,14Z,17Z)/20:5(5Z,8Z,11Z,14Z,17Z)); enzyme: Diacylglycerol O-acyltransferase 1 (Dgat1)

## Linked pathways
Glycolysis via Dihydroxyacetone phosphate

## Proteins
Diacylglycerol O-acyltransferase 1 (Dgat1, Q9Z2A7); Glycerol-3-phosphate acyltransferase 1, mitochondrial (Gpam, Q61586); Phosphatidate phosphatase LPIN1 (Lpin1, Q91ZP3); 1-acyl-sn-glycerol-3-phosphate acyltransferase beta (Agpat2, Q8K3K7); Glycerol-3-phosphate dehydrogenase [NAD(+)], cytoplasmic (Gpd1, P13707)

## Metabolites
Coenzyme A; DG(18:3(9Z,12Z,15Z)/20:5(5Z,8Z,11Z,14Z,17Z)/0:0); Dihydroxyacetone phosphate; Eicosapentaenoyl-CoA; Glycerol 3-phosphate; Hydrogen Ion; LPA(18:3(9Z,12Z,15Z)/0:0); NAD; NADH; PA(18:3(9Z,12Z,15Z)/20:5(5Z,8Z,11Z,14Z,17Z)); Phosphate; TG(18:3(9Z,12Z,15Z)/20:5(5Z,8Z,11Z,14Z,17Z)/20:5(5Z,8Z,11Z,14Z,17Z)); Water; alpha-Linolenoyl-CoA